One subsystem of NP_bin_2_pep (JianfengLiu1/Biohydrogen_GEMs_iMeta), a genome-scale metabolic model of an organism or community that the file does not name: 2 reactions.
The model file names no subsystems; reactions are grouped by the subsystem or pathway that their identifiers have in BiGG, VMH, KEGG or MetaCyc, so a group may be only a fragment of its pathway.

1. Co transport via diffusion (extracellular to periplasm)
   Carbon monoxide [extracellular space] <=> Carbon monoxide [periplasm]
   Genes: none (spontaneous)
   MetaNetX MNXR96863

Boundary reactions, extracellular space, both ways: Adenosine.

Subsystem: Transport, Outer Membrane